One subsystem of SRR9205987.asm1 (Gibbons-Lab/2021_microbiome_course_data), a genome-scale metabolic model of an organism or community that the file does not name: 17 reactions and 12 genes.
The model file names no subsystems; reactions are grouped by the subsystem or pathway that their identifiers have in BiGG, VMH, KEGG or MetaCyc, so a group may be only a fragment of its pathway.

1. AAAN
   Acetaldehyde + Acetyl-CoA + H+ + NADH <=> S-acetoin + CoA + NAD+  (cytosol)
   Genes: k141_23_1

2. Alcohol dehydrogenase (butanol) NADP depnedent, EC 1.1.1.-, 1.1.1.1, 1.1.1.188, 1.1.1.2, 1.1.1.21
   Butanol + NADP+ => Butanal + H+ + NADPH  (cytosol)
   Genes: k141_35_213
   KEGG R03545; MetaNetX MNXR95729

3. Butanol synthase, EC 1.1.1.-
   Butanal + H+ + NADH <=> 1-Butanol + NAD+  (cytosol)
   Genes: k141_35_213 or k141_3_87 or k141_60_154 or k141_60_33
   Rhea 33199, 33200; KEGG R03544; MetaNetX MNXR95728

4. Butanol synthase (NADPH), EC 1.1.1.-, 1.1.1.1, 1.1.1.188, 1.1.1.2, 1.1.1.21
   Butanal + H+ + NADPH => 1-Butanol + NADP+  (cytosol)
   Genes: k141_35_213 or k141_3_87
   KEGG R03545; MetaNetX MNXR95729

5. 3-HYDROXYBUTYRATE-DEHYDROGENASE-RXN, EC 1.1.1.30
   (R)-3-Hydroxybutanoate + NAD+ <=> Acetoacetate + H+ + NADH  (cytosol)
   Genes: k141_54_64 or k141_60_154
   Rhea 20521, 20522; KEGG R01361; MetaNetX MNXR96232

6. Butyrate kinase, EC 2.7.2.7
   ATP + Butyrate (n-C4:0) <=> ADP + Butanoyl phosphate  (cytosol)
   Genes: k141_10_59
   MetaNetX MNXR96349

7. Phosphate butyryltransferase, EC 2.3.1.19
   Butanoyl-CoA + Phosphate <=> Butanoyl phosphate + CoA  (cytosol)
   Genes: k141_10_60
   Rhea 20892, 20893; KEGG R01174; MetaNetX MNXR102390

8. HCO3 equilibration reaction, EC 4.2.1.1
   CO2 + H2O <=> H+ + Bicarbonate  (cytosol)
   Genes: k141_63_191 (can also be spontaneous)
   Rhea 10748, 10749; KEGG R00132, R10092; MetaNetX MNXR100482

9. SSAH
   2 H+ + NADH + Succinic semialdehyde <=> 4-hydroxybutyrate + NAD+  (cytosol)

10. A4HBCT
   Acetyl-CoA + 4-hydroxybutyrate => 4-Hydroxybutanoyl-CoA + Acetate + H+  (cytosol)
   Genes: k141_36_4

11. 4-hydroxybutanoyl-CoA dehydratase
   4-Hydroxybutanoyl-CoA => H2O + Vinylacetyl-CoA  (cytosol)
   KEGG R05337; MetaNetX MNXR95008

12. T2ECR
   Crotonoyl-CoA + H+ + NADPH => Butanoyl-CoA + NADP+  (cytosol)
   Genes: k141_60_70

13. BNOCA
   Butanoyl-CoA + H+ + NADPH => Butanal + CoA + NADP+  (cytosol)
   Genes: k141_35_213 or k141_3_87

14. Butyryl-coA reductase (NADH), EC 1.2.1.10, 1.2.1.57, 1.2.1.87
   Butanoyl-CoA + H+ + NADH => Butanal + CoA + NAD+  (cytosol)
   Genes: k141_35_213 or k141_3_87
   Rhea 22968, 22969; KEGG R01172; MetaNetX MNXR96320

15. ACTD_1
   Diacetyl + NADH + H+ => R Acetoin + NAD+  (cytosol)
   Genes: k141_44_57

16. Acetoin dehydrogenase
   R Acetoin + NADP+ => Diacetyl + H+ + NADPH  (cytosol)
   KEGG R02856; MetaNetX MNXR95421

17. SAOR
   Diacetyl + NADH + H+ => S-acetoin + NAD+  (cytosol)
   Genes: k141_44_57

Genes: k141_36_4, k141_23_1, k141_44_57, k141_35_213, k141_54_64, k141_60_154, k141_3_87, k141_60_33, k141_10_59, k141_63_191, k141_10_60, k141_60_70

Subsystem: Butanoate metabolism